Pyrimidine metabolism in Arabidopsis thaliana
Subsystem of iRS1597 (DanniD3/REI601M_lokaverkefni), a genome-scale metabolic model of Arabidopsis thaliana. It holds 31 reactions and 16 genes.
The model file names no subsystems; reactions are grouped by the subsystem or pathway that their identifiers have in BiGG, VMH, KEGG or MetaCyc, so a group may be only a fragment of its pathway.

reaction | equation | compartment | EC | gene rule | PMID
R00570[c]: ATP:CDP phosphotransferase | H+ + ADP + CTP <-> ATP + CDP | cytoplasm | - | AT4G23900 or NDPK2 | -
R02024[c]: 2'-Deoxycytidine diphosphate:oxidized-thioredoxin 2'-oxidoreductase | CDP + Thioredoxin -> H2O + dCDP + Thioredoxin disulfide | cytoplasm | - | RNR1 and RNR2A and TSO2 | -
R02016[c]: NADPH:oxidized-thioredoxin oxidoreductase | H+ + NADPH + Thioredoxin disulfide -> NADP+ + Thioredoxin | cytoplasm | - | NTRB | -
R02018[c]: 2'-Deoxyuridine 5'-diphosphate:oxidized-thioredoxin | UDP + Thioredoxin -> H2O + Thioredoxin disulfide + dUDP | cytoplasm | - | RNR1 and RNR2A and TSO2 | -
R02098[c]: ATP:dUMP phosphotransferase | H+ + ADP + dUDP <-> ATP + dUMP | cytoplasm | - | - | -
R02101[c]: 5,10-Methylenetetrahydrofolate:dUMP C-methyltransferase | Dihydrofolate + dTMP <-> 5,10-Methylenetetrahydrofolate + dUMP | cytoplasm | - | THY-1 | -
R02331[c]: ATP:dUDP phosphotransferase | H+ + ADP + dUTP <-> ATP + dUDP | cytoplasm | - | AT4G23900 or NDPK2 | -
R01665[c]: ATP:dCMP phosphotransferase | H+ + ADP + dCDP -> ATP + dCMP | cytoplasm | - | PYR6 | -
R01663[c]: dCMP aminohydrolase | H2O + H+ + dCMP -> NH3 + dUMP | cytoplasm | - | AT3G48540 | -
R01664[c]: 2'-Deoxycytidine 5'-monophosphate phosphohydrolase | H2O + dCMP -> Orthophosphate + Deoxycytidine | cytoplasm | - | AT1G72880 and AT4G14930 | -
R01666[c]: ATP:deoxycitidine 5'-phosphotransferase | 2 H+ + ADP + dCMP -> ATP + Deoxycytidine | cytoplasm | - | - | -
R02326[c]: ATP:dCDP phosphotransferase | H+ + ADP + dCTP <-> ATP + dCDP | cytoplasm | - | AT4G23900 or NDPK2 | -
R00575[m]: Carbon-dioxide:L-glutamine amido-ligase (ADP-forming, | H2O + 2 ATP + L-Glutamine + HCO3- -> 4 H+ + 2 ADP + Orthophosphate + L-Glutamate + Carbamoyl phosphate | mitochondrion | - | CARA | -
R00905[c]: N-Carbamoyl-beta-alanine amidohydrolase | CO2 + beta-Alanine + NH3 <-> H2O + 3-Ureidopropionate | cytoplasm | - | BETA-UP | -
R02269[c]: 5,6-Dihydrouracil amidohydrolase | H+ + 3-Ureidopropionate <-> H2O + 5,6-Dihydrouracil | cytoplasm | - | PYD2 | -
R00978[c]: 5,6-Dihydrouracil:NADP+ oxidoreductase | H+ + NADPH + Uracil <-> NADP+ + 5,6-Dihydrouracil | cytoplasm | - | - | -
R01415[c]: 5,6-Dihydrothymine:NADP+ oxidoreductase | H+ + NADPH + Thymine <-> NADP+ + 5,6-Dihydrothymine | cytoplasm | - | - | -
R03055[c]: 5,6-Dihydrothymine amidohydrolase | H+ + 3-Ureidoisobutyrate <-> H2O + 5,6-Dihydrothymine | cytoplasm | - | PYD2 | -
R01867[c]: (S)-Dihydroorotate:oxygen oxidoreductase | H2O2 + Orotate <-> Oxygen + (S)-Dihydroorotate | cytoplasm | - | - | -
R02092[c]: dTDP phosphohydrolase | H+ + Orthophosphate + dTMP -> H2O + dTDP | cytoplasm | - | - | -
R02093[c]: ATP:dTDP phosphotransferase | H+ + ADP + dTTP <-> ATP + dTDP | cytoplasm | - | AT4G23900 or NDPK2 | -
R02296[c]: Cytidine:orthophosphate alpha-D-ribosyltransferase | alpha-D-Ribose 1-phosphate + Cytosine <-> Orthophosphate + Cytidine | cytoplasm | - | - | -
R02371[c]: dCTP:cytidine 5'-phosphotransferase | Cytidine + dCTP -> H+ + dCDP + CMP | cytoplasm | - | - | -
R02485[c]: Deoxycytidine aminohydrolase | NH3 + Deoxyuridine -> H2O + Deoxycytidine | cytoplasm | - | - | -
R04666[c]: 3-Ureidoisobutyrate amidohydrolase | H2O + 3-Ureidoisobutyrate -> CO2 + NH3 + 3-Aminoisobutyric acid | cytoplasm | - | BETA-UP | -
R02484[c]: deoxyuridine:orthophosphate 2-deoxy-D-ribosyltransferase; | Orthophosphate + Deoxyuridine <-> Uracil + 2-Deoxy-D-ribose 1-phosphate | cytoplasm | - | - | -
R01876[c]: Uridine:phosphate alpha-D-ribosyltransferase | Uracil + alpha-D-Ribose 1-phosphate <-> Orthophosphate + Uridine | cytoplasm | - | - | -
R01878[c]: Cytidine aminohydrolase | NH3 + Uridine -> H2O + Cytidine | cytoplasm | - | CDA1 | -
R02327[c]: dCTP:uridine 5'-phosphotransferase | Uridine + dCTP -> H+ + UMP + dCDP | cytoplasm | - | - | -
R00662[c]: Uridine triphosphate pyrophosphohydrolase | H+ + Diphosphate + UMP -> H2O + UTP | cytoplasm | - | AT4G13720 | -
R01055[c]: uracil hydro-lyase (adding D-ribose | Uracil + D-Ribose 5-phosphate <-> H2O + Pseudouridine 5'-phosphate | cytoplasm | - | - | -